Cardiolipin Biosynthesis CL(8:0/12:0/i-13:0/i-18:0) (SMP0305255)

Organism: Mus musculus
Category: Metabolite Pathway / Metabolic

Summary:
Cardiolipin (CL) is an important component of the inner mitochondrial membrane where it constitutes about 20% of the total lipid composition. It is essential for the optimal function of numerous enzymes that are involved in mitochondrial energy metabolism (Wikipedia). Cardiolipin biosynthesis occurs mainly in the mitochondria, but there also exists an alternative synthesis route for CDP-diacylglycerol that takes place in the endoplasmic reticulum. This second route may supplement this pathway. All membrane-localized enzymes are coloured dark green in the image. First, dihydroxyacetone phosphate (or glycerone phosphate) from glycolysis is used by the cytosolic enzyme glycerol-3-phosphate dehydrogenase [NAD(+)] to synthesize sn-glycerol 3-phosphate. Second, the mitochondrial outer membrane enzyme glycerol-3-phosphate acyltransferase esterifies an acyl-group to the sn-1 position of sn-glycerol 3-phosphate to form 1-acyl-sn-glycerol 3-phosphate (lysophosphatidic acid or LPA). Third, the enzyme 1-acyl-sn-glycerol-3-phosphate acyltransferase converts LPA into phosphatidic acid (PA or 1,2-diacyl-sn-glycerol 3-phosphate) by esterifying an acyl-group to the sn-2 position of the glycerol backbone. PA is then transferred to the inner mitochondrial membrane to continue cardiolipin synthesis. Fourth, magnesium-dependent phosphatidate cytidylyltransferase catalyzes the conversion of PA into CDP-diacylglycerol. Fifth, CDP-diacylglycerol--glycerol-3-phosphate 3-phosphatidyltransferase synthesizes phosphatidylglycerophosphate (PGP). Sixth, phosphatidylglycerophosphatase and protein-tyrosine phosphatase dephosphorylates PGP to form phosphatidylglycerol (PG). Last, cardiolipin synthase catalyzes the synthesis of cardiolipin by transferring a phosphatidyl group from a second CDP-diacylglycerol to PG. It requires a divalent metal cation cofactor.

References:
PMID 3027100, PMID 3755721, PMID 3015943, PMID 1721057, PMID 16682971, PMID 16141072